AGORA2 Escherichia coli UM146: Drug metabolism (part 2 of 2)
Organism: Escherichia coli UM146
185 reactions and 4 genes.

95. M2 Glucuronide beta-glucuronidase (GMFL_MII_GLC_GLCAASE)
   M2 Glucuronide + Water -> D-glucuronate + Gemfibrozil M2 (Benzyl Alcohol Metabolite) + proton  (cytosol)
   Genes: 869729.3.1928_56.peg

96. M1 Glucuronide beta-glucuronidase (GMFL_MI_GLC_GLCAASE)
   M1 Glucuronide + Water -> D-glucuronate + Gemfibrozil M1 (4-Ring Hydroxylated Metabolite) + proton  (cytosol)
   Genes: 869729.3.1928_56.peg

97. glucuronide-thiomethyl-acetaminophen conjugate beta-glucuronidase (GTACMP_GLCAASE)
   glucuronide-thiomethyl-acetaminophen conjugate + Water -> D-glucuronate + thiomethyl-conjugate-acetaminophen  (cytosol)
   Genes: 869729.3.1928_56.peg

98. H+/K+ Gastric/Non-Gastric P-ATPase And ABC ATPase, periplasmatic (HKtpp), EC 3.6.3.10, 3.6.3.12
   ATP [cytosol] + Water [cytosol] + potassium [periplasm] -> ADP [cytosol] + proton [periplasm] + potassium [cytosol] + hydrogenphosphate [cytosol]

99. Hesperetin 3 7-Diglucuronide beta-glucuronidase (HST_37_DIGLC_GLCAASE)
   Water + Hesperetin 3,7-Diglucuronide -> D-glucuronate + Hesperetin 7-O-Glucuronide (Aglycone Of Hesperidin)  (cytosol)
   Genes: 869729.3.1928_56.peg

100. Hesperetin 7-O-Glucuronide (Aglycone Of Hesperidin) beta-glucuronidase (HST_7_GLC_GLCAASE)
   Water + Hesperetin 7-O-Glucuronide (Aglycone Of Hesperidin) -> D-glucuronate + Hesperetin  (cytosol)
   Genes: 869729.3.1928_56.peg

101. Hesperetin 3 7-Diglucuronide beta-glucuronidase (HST_37_DIGLC_GLCAASE2)
   Water + Hesperetin 3,7-Diglucuronide -> D-glucuronate + Hesperetin 3-O-Glucuronide (Aglycone Of Hesperidin)  (cytosol)
   Genes: 869729.3.1928_56.peg

102. Hesperetin 3-O-Glucuronide (Aglycone Of Hesperidin) beta-glucuronidase (HST_3_GLC_GLCAASE)
   Water + Hesperetin 3-O-Glucuronide (Aglycone Of Hesperidin) -> D-glucuronate + Hesperetin  (cytosol)
   Genes: 869729.3.1928_56.peg

103. Hesperetin 3-O-Glucuronide 7-Sulfate beta-glucuronidase (HST_3GLC_7S_GLCAASE)
   Water + Hesperetin 3-O-Glucuronide 7-Sulfate -> D-glucuronate + proton + Hesperetin 7-O-Sulfate  (cytosol)
   Genes: 869729.3.1928_56.peg

104. Hesperetin 7-O-Glucuronide 3-Sulfate beta-glucuronidase (HST_7GLC_3S_GLCAASE)
   Water + Hesperetin 7-O-Glucuronide 3-Sulfate -> D-glucuronate + proton + Hesperetin 3-O-Sulfate  (cytosol)
   Genes: 869729.3.1928_56.peg

105. ibuprofen acyl glucuronide beta-glucuronidase (IBUPGLUC_GLCAASE)
   Water + ibuprofen acyl glucuronide -> D-glucuronate + proton + ibuprofen-S  (cytosol)
   Genes: 869729.3.1928_56.peg

106. Indomethacin Glucuronide beta-glucuronidase (IMN_GLC_GLCAASE)
   Water + Indomethacin Glucuronide -> D-glucuronate + proton + Indomethacin  (cytosol)
   Genes: 869729.3.1928_56.peg

107. Indanyl Glucuronide M1 beta-glucuronidase (INV_M1_GLCAASE)
   Water + Indanyl Glucuronide M1 -> D-glucuronate + proton + Indinavir  (cytosol)
   Genes: 869729.3.1928_56.peg

108. 5-aminosalicylic acid acetylation (ISNZDAc)
   Acetyl-CoA + Isoniazid <-> N-Acetylisoniazid + Coenzyme A  (cytosol)
   Genes: 869729.3.2061_48.peg

109. Isosorbide 5-Mononitrate 2-Beta-D-Glucuronide beta-glucuronidase (ISOSORBIDE_5MN_GLC_GLCAASE)
   Water + Isosorbide 5-Mononitrate 2-Beta-D-Glucuronide -> D-glucuronate + Isosorbide 5-Mononitrate  (cytosol)
   Genes: 869729.3.1928_56.peg

110. Ketoprofen Glucuronide beta-glucuronidase (KPROFEN_GLC_GLCAASE)
   Water + Ketoprofen Glucuronide -> D-glucuronate + proton + Ketoprofen (2-(3-Benzoylphenyl)Propionic Acid)  (cytosol)
   Genes: 869729.3.1928_56.peg

111. Losartan-N1-glucuronide beta-glucuronidase (LSTN1GLUC_GLCAASE)
   Water + Losartan-N1-glucuronide -> D-glucuronate + proton + Losartan  (cytosol)
   Genes: 869729.3.1928_56.peg

112. Losartan-M4 (glucuronide derivative) beta-glucuronidase (LSTNM4_GLCAASE)
   Water + Losartan-M4 (glucuronide derivative) -> D-glucuronate + proton + Losartan-E3174/ losartan-M6  (cytosol)
   Genes: 869729.3.1928_56.peg

113. Losartan-N2-glucuronide / Losartan-M7 beta-glucuronidase (LSTNM7_GLCAASE)
   Water + Losartan-N2-glucuronide / Losartan-M7 -> D-glucuronate + proton + Losartan  (cytosol)
   Genes: 869729.3.1928_56.peg

114. Midazolam-glucuronide beta-glucuronidase (MDZGLC_GLCAASE)
   Water + Midazolam-Glucuronide -> D-glucuronate + proton + Midazolam  (cytosol)
   Genes: 869729.3.1928_56.peg

115. Midazolam Glucuronide beta-glucuronidase (MDZ_GLC_GLCAASE)
   Water + Midazolam Glucuronide -> D-glucuronate + Midazolam  (cytosol)
   Genes: 869729.3.1928_56.peg

116. Misonidazole Glucuronide beta-glucuronidase (MISO_GLC_GLCAASE)
   Water + Misonidazole Glucuronide -> D-glucuronate + Misonidazole  (cytosol)
   Genes: 869729.3.1928_56.peg

117. Morphine 3-Glucuronide beta-glucuronidase (MRPHN_3GLC_GLCAASE)
   Water + Morphine 3-Glucuronide -> D-glucuronate + proton + Morphine  (cytosol)
   Genes: 869729.3.1928_56.peg

118. Morphine 6-Glucuronide beta-glucuronidase (MRPHN_6GLC_GLCAASE)
   Water + Morphine 6-Glucuronide -> D-glucuronate + proton + Morphine  (cytosol)
   Genes: 869729.3.1928_56.peg

119. Metronidazole Beta-D-Glucuronide beta-glucuronidase (MTZ_GLC_GLCAASE)
   Water + Metronidazole Beta-D-Glucuronide -> D-glucuronate + Metronidazole  (cytosol)
   Genes: 869729.3.1928_56.peg

120. Nisoldipine (M5) Glucuronide beta-glucuronidase (NSLDP_M5_GLC_GLCAASE)
   Water + Nisoldipine (M5) Glucuronide -> D-glucuronate + proton + Nisoldipine (M5)  (cytosol)
   Genes: 869729.3.1928_56.peg

121. Norverapamil Glucuronide beta-glucuronidase (NVERP_GLC_GLCAASE)
   Water + proton + Norverapamil Glucuronide -> D-glucuronate + Norverapamil  (cytosol)
   Genes: 869729.3.1928_56.peg

122. beta-glucuronidase reaction product export Norverapamil, periplasmatic (NVERPtepp)
   Norverapamil [cytosol] -> Norverapamil [periplasm]

123. Nitrazepam Microbiota nitroreduction, periplasmatic (NZP_NRepp)
   3 proton [periplasm] + 3 Nicotinamide adenine dinucleotide phosphate - reduced [cytosol] + Nitrazepam, Benzalin, Neozepam [periplasm] <-> 7-Amino Nitrozepam [periplasm] + 2 Water [periplasm] + 3 Nicotinamide adenine dinucleotide phosphate [cytosol]

124. N-Hydroxylated Phenacetin Glucuronide beta-glucuronidase (N_OH_PHTN_GLC_GLCAASE)
   N-Hydroxylated Phenacetin Glucuronide + Water -> N-Hydroxylated Phenacetin + D-glucuronate  (cytosol)
   Genes: 869729.3.1928_56.peg

125. O-Desmethylepigalantamine Glucuronide beta-glucuronidase (ODSM_EGLTMN_GLC_GLCAASE)
   Water + O-Desmethylepigalantamine Glucuronide -> D-glucuronate + O-Desmethylepigalantamine  (cytosol)
   Genes: 869729.3.1928_56.peg

126. O-Desmethylgalantamine Glucuronide beta-glucuronidase (ODSM_GLTMN_GLC_GLCAASE)
   Water + O-Desmethylgalantamine Glucuronide -> D-glucuronate + O-Desmethylgalantamine  (cytosol)
   Genes: 869729.3.1928_56.peg

127. Etravarine Monohydroxylated Glucuronide (M7) beta-glucuronidase (OH_ETR_GLC_GLCAASE)
   Water + Etravarine Monohydroxylated Glucuronide (M7) -> D-glucuronate + proton + Etravarine Monohydroxylated (M1, M2, M3)  (cytosol)
   Genes: 869729.3.1928_56.peg

128. Phenobarbital O-Glucuronide beta-glucuronidase (OH_PBL_GLC_GLCAASE)
   Water + Phenobarbital O-Glucuronide -> D-glucuronate + P-Hydroxyphenobarbital  (cytosol)
   Genes: 869729.3.1928_56.peg

129. 3-(3-Hydroxyphenyl)Propionate Glucuronide beta-glucuronidase (PHPPA_GLC_GLCAASE)
   Water + 3-(3-Hydroxyphenyl)Propionate Glucuronide -> D-glucuronate + p-hydroxyphenylpropionic acid  (cytosol)
   Genes: 869729.3.1928_56.peg

130. Phenacetin Glucuronide beta-glucuronidase (PHTN_GLC_GLCAASE)
   Water + Phenacetin Glucuronide -> N-Hydroxylated Phenacetin + D-glucuronate  (cytosol)
   Genes: 869729.3.1928_56.peg

131. Probenecid Acyl Beta-D-Glucuronide beta-glucuronidase (PROB_GLC_GLCAASE)
   Water + Probenecid Acyl Beta-D-Glucuronide -> D-glucuronate + proton + Probenecid  (cytosol)
   Genes: 869729.3.1928_56.peg

132. Prontosil Glucuronide beta-glucuronidase (PRONT_GLC_GLCAASE)
   Water + Prontosil Glucuronide -> D-glucuronate + Prontosil  (cytosol)
   Genes: 869729.3.1928_56.peg

133. Propranolol Glucuronide beta-glucuronidase (PROPL_GLC_GLCAASE)
   Water + Propranolol Glucuronide -> D-glucuronate + Propranolol  (cytosol)
   Genes: 869729.3.1928_56.peg

134. Paroxetine Mii Glucuronide beta-glucuronidase (PRX_MII_GLC_GLCAASE)
   Water + Paroxetine Mii Glucuronide -> D-glucuronate + proton + Paroxetine Mii  (cytosol)
   Genes: 869729.3.1928_56.peg

135. Paroxetine Mi Glucuronide beta-glucuronidase (PRX_MI_GLC_GLCAASE)
   Water + Paroxetine Mi Glucuronide -> D-glucuronate + proton + Paroxetine Mi  (cytosol)
   Genes: 869729.3.1928_56.peg

136. pitavastatin-glucuronide beta-glucuronidase (PTVSTGLUC_GLCAASE)
   2 Water + pitavastatin-glucuronide -> 2 D-glucuronate + 2 proton + pitavastatin  (cytosol)
   Genes: 869729.3.1928_56.peg

137. pravastatin glucuronide beta-glucuronidase (PVSGLUC_GLCAASE)
   Water + pravastatin glucuronide -> D-glucuronate + pravastatin  (cytosol)
   Genes: 869729.3.1928_56.peg

138. Lactam N-Glucuronide Of R406 beta-glucuronidase (R406_GLC_GLCAASE)
   Water + Lactam N-Glucuronide Of R406 -> D-glucuronate + proton + R406  (cytosol)
   Genes: 869729.3.1928_56.peg

139. Glucuronide R529 beta-glucuronidase (R529_GLC_GLCAASE)
   Water + Glucuronide R529 -> D-glucuronate + proton + R529  (cytosol)
   Genes: 869729.3.1928_56.peg

140. Regorafenib-glucuronide beta-glucuronidase (REGFNB_GLC_GLCAASE)
   Water + regorafenib-N-ß-glucuronide -> D-glucuronate + proton + Regorafenib  (cytosol)
   Genes: 869729.3.1928_56.peg

141. Repaglinide Acyl-Beta-D-Glucuronide beta-glucuronidase (REP_GLC_GLCAASE)
   Water + Repaglinide Acyl-Beta-D-Glucuronide -> D-glucuronate + proton + Repaglinide  (cytosol)
   Genes: 869729.3.1928_56.peg

142. SKF 104557 Carbamyl Glucuronide beta-glucuronidase (RPN_104557_CB_GLC_GLCAASE)
   Water + SKF 104557 Carbamyl Glucuronide -> Carbon dioxide + D-glucuronate + proton + SKF 104557 (N-Despropyl Ropinirole)  (cytosol)
   Genes: 869729.3.1928_56.peg

143. SKF 96990 Glucuronide beta-glucuronidase (RPN_96990_GLC_GLCAASE)
   Water + SKF 96990 Glucuronide -> D-glucuronate + SKF 96990  (cytosol)
   Genes: 869729.3.1928_56.peg

144. SKF 89124 Glucuronide beta-glucuronidase (RPN_OH_GLC_GLCAASE)
   Water + SKF 89124 Glucuronide -> D-glucuronate + Hydroxy Ropinirole  (cytosol)
   Genes: 869729.3.1928_56.peg

145. rosuvastatin-glucuronide beta-glucuronidase (RSVGLUC_GLCAASE)
   2 Water + rosuvastatin-glucuronide -> 2 D-glucuronate + 2 proton + rosuvastatin  (cytosol)
   Genes: 869729.3.1928_56.peg

146. R-6-Hydroxywarfarin Glucuronate beta-glucuronidase (R_6OH_WARF_GLC_GLCAASE)
   R-6-Hydroxywarfarin Glucuronate + Water -> R-6-Hydroxywarfarin + D-glucuronate + 2 proton  (cytosol)
   Genes: 869729.3.1928_56.peg

147. R-7-Hydroxy Warfarin Glucuronate beta-glucuronidase (R_7OH_WARF_GLC_GLCAASE)
   R-7-Hydroxy Warfarin Glucuronate + Water -> R-7-Hydroxywarfarin + D-glucuronate + 2 proton  (cytosol)
   Genes: 869729.3.1928_56.peg

148. R-8-Hydroxywarfarin Glucuronate beta-glucuronidase (R_8OH_WARF_GLC_GLCAASE)
   R-8-Hydroxywarfarin Glucuronate + Water -> R-8-Hydroxywarfarin + D-glucuronate + 2 proton  (cytosol)
   Genes: 869729.3.1928_56.peg

149. SCH 488128 beta-glucuronidase (SCH_488128_GLCAASE)
   Water + SCH 488128 -> Ezetimibe + D-glucuronate  (cytosol)
   Genes: 869729.3.1928_56.peg

150. SCH 57871 Glucuronide beta-glucuronidase (SCH_57871_GLC_GLCAASE)
   Water + SCH 57871 Glucuronide -> D-glucuronate + SCH 57871  (cytosol)
   Genes: 869729.3.1928_56.peg

151. Selenate reductase (2-demethylmenaquinone), periplasmatic (SELRdmqpp)
   2-Demethylmenaquinol 8 [cytosol] + selenate [periplasm] -> 2-Demethylmenaquinone 8 [cytosol] + Water [periplasm] + selenite [periplasm]

152. Selenate reductase (Menaquinol), periplasmatic (SELRmqpp)
   Menaquinol 8 [cytosol] + selenate [periplasm] -> Water [periplasm] + Menaquinone 8 [cytosol] + selenite [periplasm]

153. Nw 1689 Acyl Glucuronide beta-glucuronidase (SFND_1689_GLC_GLCAASE)
   Water + Nw 1689 Acyl Glucuronide -> D-glucuronate + proton + Nw 1689 (N-Dealkylated Safinamide)  (cytosol)
   Genes: 869729.3.1928_56.peg

154. Sulfathiazole Glucuronide beta-glucuronidase (SFTZ_GLC_GLCAASE)
   Water + Sulfathiazole Glucuronide -> D-glucuronate + Sulfathiazole  (cytosol)
   Genes: 869729.3.1928_56.peg

155. simvastatin-acyl-glucuronide beta-glucuronidase (SIMVGLUC_GLCAASE)
   Water + simvastatin-acyl-glucuronide -> D-glucuronate + proton + simvastatin dihydroxy acid form  (cytosol)
   Genes: 869729.3.1928_56.peg

156. 2-Sulfamoylacetylphenol Glucuronide beta-glucuronidase (SMAP_GLC_GLCAASE)
   Water + 2-Sulfamoylacetylphenol Glucuronide -> D-glucuronate + proton + 2-Sulfamoylacetylphenol  (cytosol)
   Genes: 869729.3.1928_56.peg

157. SN38 glucuronide beta-glucuronidase (SN38G_GLCAASE)
   Water + SN38 glucuronide -> D-glucuronate + proton + SN-38  (cytosol)
   Genes: 869729.3.1928_56.peg

158. Sulfinpyrazone Glucuronide beta-glucuronidase (SPZ_GLC_GLCAASE)
   Water + Sulfinpyrazone Glucuronide -> D-glucuronate + Sulfinpyrazone  (cytosol)
   Genes: 869729.3.1928_56.peg

159. Sulfinpyrazone Sulfone Glucuronide beta-glucuronidase (SPZ_SFN_GLC_GLCAASE)
   Water + Sulfinpyrazone Sulfone Glucuronide -> D-glucuronate + Sulfinpyrazone Sulfone  (cytosol)
   Genes: 869729.3.1928_56.peg

160. Sitagliptin M3 (Ether Glucuronide Conjugate Of A Hydroxylated Derivative) beta-glucuronidase (STG_M3_GLCAASE)
   Water + Sitagliptin M3 (Ether Glucuronide Conjugate Of A Hydroxylated Derivative) -> D-glucuronate + Sitagliptin  (cytosol)
   Genes: 869729.3.1928_56.peg

161. Sitagliptin M4 (N-Carbomyl Glucuronide Conjugate) beta-glucuronidase (STG_M4_GLCAASE)
   Water + proton + Sitagliptin M4 (N-Carbomyl Glucuronide Conjugate) -> Carbon dioxide + D-glucuronate + Sitagliptin  (cytosol)
   Genes: 869729.3.1928_56.peg

162. S-4-Hydroxywarfarin Glucuronate beta-glucuronidase (S_4OH_WARF_GLC_GLCAASE)
   S-4-Hydroxywarfarin Glucuronate + Water -> S-4-Hydroxywarfarin + D-glucuronate + 2 proton  (cytosol)
   Genes: 869729.3.1928_56.peg

163. S-6-Hydroxywarfarin Glucuronate beta-glucuronidase (S_6OH_WARF_GLC_GLCAASE)
   S-6-Hydroxywarfarin Glucuronate + Water -> S-6-Hydroxywarfarin + D-glucuronate + 2 proton  (cytosol)
   Genes: 869729.3.1928_56.peg

164. N-(2-Methyl-3-Chlorophenyl)-Anthranilic Acid beta-glucuronidase (TAT_GLCAASE)
   Water + N-(2-Methyl-3-Chlorophenyl)-Anthranilic Acid -> D-glucuronate + proton + Tolfenamic Acid  (cytosol)
   Genes: 869729.3.1928_56.peg

165. Troglitazone Glucuronide beta-glucuronidase (TGZ_GLC_GLCAASE)
   Water + Troglitazone Glucuronide -> D-glucuronate + Troglitazone  (cytosol)
   Genes: 869729.3.1928_56.peg

166. NAD(P) transhydrogenase, periplasmatic (THD2pp), EC 1.6.1.1
   2 proton [periplasm] + Nicotinamide adenine dinucleotide - reduced [cytosol] + Nicotinamide adenine dinucleotide phosphate [cytosol] -> 2 proton [cytosol] + Nicotinamide adenine dinucleotide [cytosol] + Nicotinamide adenine dinucleotide phosphate - reduced [cytosol]

167. N-(2-Hydroxymethyl-3-Chlorophenyl)-Anthranilic Acid beta-glucuronidase (TLF_A_M1_GLCAASE)
   Water + N-(2-Hydroxymethyl-3-Chlorophenyl)-Anthranilic Acid -> D-glucuronate + proton + Tolfenamic Acid 2  (cytosol)
   Genes: 869729.3.1928_56.peg

168. N-(2-Hydroxymethyl-3-Chloro-4-Hydroxyphenyl)-Anthranilic Acid beta-glucuronidase (TLF_A_M2_GLCAASE)
   Water + N-(2-Hydroxymethyl-3-Chloro-4-Hydroxyphenyl)-Anthranilic Acid -> D-glucuronate + proton + Tolfenamic Acid 2A  (cytosol)
   Genes: 869729.3.1928_56.peg

169. N-(2-Formyl-3-Chlorophenyl) Anthranilic Acid beta-glucuronidase (TLF_A_M3_GLCAASE)
   Water + N-(2-Formyl-3-Chlorophenyl) Anthranilic Acid -> D-glucuronate + proton + Tolfenamic Acid 3  (cytosol)
   Genes: 869729.3.1928_56.peg

170. Tolfenamic Acid M4A beta-glucuronidase (TLF_A_M4A_GLCAASE)
   Water + Tolfenamic Acid M4A -> D-glucuronate + proton + Tolfenamic Acid 1A  (cytosol)
   Genes: 869729.3.1928_56.peg

171. N-(2-Methyl-3- Chloro-4-Hydroxyphenyl)-Anthranilic Acid beta-glucuronidase (TLF_A_M4_GLCAASE)
   Water + N-(2-Methyl-3- Chloro-4-Hydroxyphenyl)-Anthranilic Acid -> D-glucuronate + proton + Tolfenamic Acid 1A  (cytosol)
   Genes: 869729.3.1928_56.peg

172. Tolfenamic Acid M5A beta-glucuronidase (TLF_A_M5A_GLCAASE)
   Water + Tolfenamic Acid M5A -> D-glucuronate + Tolfenamic Acid 1B  (cytosol)
   Genes: 869729.3.1928_56.peg

173. Tolfenamic Acid M5B beta-glucuronidase (TLF_A_M5B_GLCAASE)
   Water + Tolfenamic Acid M5B -> D-glucuronate + N-(2-Methyl-3-Chloro-5-Hydroxyphenyl)-Anthranilic Acid  (cytosol)
   Genes: 869729.3.1928_56.peg

174. N-(2-Methyl-3-Chloro-5-Hydroxyphenyl)-Anthranilic Acid beta-glucuronidase (TLF_A_M5_GLCAASE)
   Water + N-(2-Methyl-3-Chloro-5-Hydroxyphenyl)-Anthranilic Acid -> D-glucuronate + proton + Tolfenamic Acid 1B  (cytosol)
   Genes: 869729.3.1928_56.peg

175. N-(2-Carboxy-3-Chlorophenyl)-Anthranilic Acid beta-glucuronidase (TLF_A_M6_GLCAASE)
   Water + N-(2-Carboxy-3-Chlorophenyl)-Anthranilic Acid -> D-glucuronate + proton + Tolfenamic Acid 4  (cytosol)
   Genes: 869729.3.1928_56.peg

176. N-(2-Methyl-3-Chloro-4-Metoxyphenyl)-Anthranilic Acid beta-glucuronidase (TLF_A_M9_GLCAASE)
   Water + N-(2-Methyl-3-Chloro-4-Metoxyphenyl)-Anthranilic Acid -> D-glucuronate + proton + Tolfenamic Acid 1X  (cytosol)
   Genes: 869729.3.1928_56.peg

177. Telmisartan Glucuronide beta-glucuronidase (TLMS_GLC_GLCAASE)
   Water + Telmisartan Glucuronide -> D-glucuronate + proton + Telmisartan  (cytosol)
   Genes: 869729.3.1928_56.peg

178. Tolcapone N-Acetyl Amino Glucuronide beta-glucuronidase (TOLCP_AC_GLC_GLCAASE)
   Water + Tolcapone N-Acetyl Amino Glucuronide -> D-glucuronate + Tolcapone N-Acetyl Amino Metabolite  (cytosol)
   Genes: 869729.3.1928_56.peg

179. Tolcapone Amine Glucuronide beta-glucuronidase (TOLCP_AM_GLC_GLCAASE)
   Water + Tolcapone Amine Glucuronide -> D-glucuronate + Tolcapone Amine Derivative  (cytosol)
   Genes: 869729.3.1928_56.peg

180. Tolcapone 3-Beta-D-Glucuronide beta-glucuronidase (TOLCP_GLC_GLCAASE)
   Water + Tolcapone 3-Beta-D-Glucuronide -> D-glucuronate + Tolcapone  (cytosol)
   Genes: 869729.3.1928_56.peg

181. Tempol 1-O-Glucuronide And 4-O-Glucoside beta-glucuronidase (TPNO_1GLC_4G_GLCAASE)
   Water + Tempol 1-O-Glucuronide And 4-O-Glucoside -> D-glucuronate + proton + Tempol 4-O-Glucoside  (cytosol)
   Genes: 869729.3.1928_56.peg

182. Tempol 4-O-Glucuronide beta-glucuronidase (TPNO_4GLC_GLCAASE)
   Water + Tempol 4-O-Glucuronide -> D-glucuronate + proton + Tempol Hydroxylamine  (cytosol)
   Genes: 869729.3.1928_56.peg

183. thiomethyl-sulphoxide-acetaminophen-glucuronide beta-glucuronidase (TSACMGLUC_GLCAASE)
   Water + thiomethyl-sulphoxide-acetaminophen-glucuronide -> D-glucuronate + thiomethyl-sulphoxide-conjugate-acetaminophen  (cytosol)
   Genes: 869729.3.1928_56.peg

184. Eltrombopag M3 (Glucuronide Conjugate) beta-glucuronidase (ELTR_M3_GLCAASE)
   2 S-Adenosyl-L-homocysteine + Eltrombopag M3 (Glucuronide Conjugate) + 4 proton + 2 Nicotinamide adenine dinucleotide - reduced -> 2 S-Adenosyl-L-methionine + D-glucuronate + 2 Nicotinamide adenine dinucleotide + Sb-611855 (Intermediate Of M3)  (cytosol)
   Genes: 869729.3.1928_56.peg

185. glucuronide-conjugate of 3-methoxy-acetaminophen beta-glucuronidase (GLC3MEACP_GLCAASE)
   S-Adenosyl-L-methionine + glucuronide-conjugate of 3-methoxy-acetaminophen + Water -> 3-methoxy-acetaminophen + S-Adenosyl-L-homocysteine + D-glucuronate + proton  (cytosol)
   Genes: 869729.3.1928_56.peg